Group XIIA secretory phospholipase A2 (gene PLA2G12A, UniProt Q9BZM1, HMDBP00067, locus 4q25); also called GXII sPLA2, Phosphatidylcholine 2-acylhydrolase 12A, sPLA2-XII (part 9 of 10)

Organism: Homo sapiens

Associated metabolites:
PC(24:0/22:6(5Z,8E,10Z,13Z,15E,19Z)-2OH(7S, 17S)); PC(24:0/5-iso PGF2VI); PC(24:0/6 keto-PGF1alpha); PC(24:0/LTE4); PC(24:0/PGD1); PC(24:0/PGD2); PC(24:0/PGE1); PC(24:0/PGE2); PC(24:0/PGF1alpha); PC(24:0/PGF2alpha); PC(24:0/PGJ2); PC(24:0/TXB2); PC(24:1(15Z)/18:1(12Z)-2OH(9,10)); PC(24:1(15Z)/18:1(12Z)-O(9S,10R)); PC(24:1(15Z)/18:1(9Z)-O(12,13)); PC(24:1(15Z)/18:2(10E,12Z)+=O(9)); PC(24:1(15Z)/18:2(9Z,11E)+=O(13)); PC(24:1(15Z)/18:3(10,12,15)-OH(9)); PC(24:1(15Z)/18:3(9,11,15)-OH(13)); PC(24:1(15Z)/20:3(5Z,11Z,14Z)-O(8,9)); PC(24:1(15Z)/20:3(5Z,8Z,11Z)-O(14R,15S)); PC(24:1(15Z)/20:3(5Z,8Z,14Z)-O(11S,12R)); PC(24:1(15Z)/20:3(6,8,11)-OH(5)); PC(24:1(15Z)/20:3(8Z,11Z,14Z)-2OH(5,6)); PC(24:1(15Z)/20:3(8Z,11Z,14Z)-O(5,6)); PC(24:1(15Z)/20:4(5E,8Z,12Z,14Z)-OH(11R)); PC(24:1(15Z)/20:4(5Z,7E,11Z,14Z)-OH(9)); PC(24:1(15Z)/20:4(5Z,8Z,10E,14Z)-OH(12S)); PC(24:1(15Z)/20:4(5Z,8Z,11Z,13E)+=O(15)); PC(24:1(15Z)/20:4(5Z,8Z,11Z,13E)-OH(15S)); PC(24:1(15Z)/20:4(5Z,8Z,11Z,14Z)-OH(16R)); PC(24:1(15Z)/20:4(5Z,8Z,11Z,14Z)-OH(17)); PC(24:1(15Z)/20:4(5Z,8Z,11Z,14Z)-OH(18R)); PC(24:1(15Z)/20:4(5Z,8Z,11Z,14Z)-OH(19S)); PC(24:1(15Z)/20:4(5Z,8Z,11Z,14Z)-OH(20)); PC(24:1(15Z)/20:4(6E,8Z,11Z,13E)-2OH(5S,15S)); PC(24:1(15Z)/20:4(6E,8Z,11Z,14Z)+=O(5)); PC(24:1(15Z)/20:4(6E,8Z,11Z,14Z)-OH(5S)); PC(24:1(15Z)/20:4(6Z,8E,10E,14Z)-2OH(5S,12R)); PC(24:1(15Z)/20:4(7E,9E,11Z,13E)-3OH(5S,6R,15S)); PC(24:1(15Z)/20:4(8Z,11Z,14Z,17Z)-2OH(5S,6R)); PC(24:1(15Z)/20:5(5Z,8Z,10E,14Z,17Z)-OH(12)); PC(24:1(15Z)/20:5(5Z,8Z,11Z,14Z,16E)-OH(18)); PC(24:1(15Z)/20:5(5Z,8Z,11Z,14Z,16E)-OH(18R)); PC(24:1(15Z)/20:5(6E,8Z,11Z,14Z,17Z)-OH(5)); PC(24:1(15Z)/20:5(7Z,9Z,11E,13E,17Z)-3OH(5,6,15)); PC(24:1(15Z)/22:5(4Z,7Z,10Z,13Z,19Z)-O(16,17)); PC(24:1(15Z)/22:6(4Z,7Z,10Z,12E,16Z,19Z)-OH(14)); PC(24:1(15Z)/22:6(4Z,7Z,10Z,13E,15E,19Z)-OH(17)); PC(24:1(15Z)/22:6(4Z,7Z,11E,13Z,15E,19Z)-2OH(10S,17)); PC(24:1(15Z)/22:6(4Z,8Z,10Z,13Z,16Z,19Z)-OH(7)); PC(24:1(15Z)/22:6(5Z,7Z,10Z,13Z,16Z,19Z)-OH(4)); PC(24:1(15Z)/22:6(5Z,8E,10Z,13Z,15E,19Z)-2OH(7S, 17S)); PC(24:1(15Z)/5-iso PGF2VI); PC(24:1(15Z)/6 keto-PGF1alpha); PC(24:1(15Z)/LTE4); PC(24:1(15Z)/PGD1); PC(24:1(15Z)/PGD2); PC(24:1(15Z)/PGE1); PC(24:1(15Z)/PGE2); PC(24:1(15Z)/PGF1alpha); PC(24:1(15Z)/PGF2alpha); PC(24:1(15Z)/PGJ2); PC(24:1(15Z)/TXB2); PC(2:0/18:1(12Z)-2OH(9,10)); PC(2:0/18:1(12Z)-O(9S,10R)); PC(2:0/18:1(9Z)-O(12,13)); PC(2:0/18:2(10E,12Z)+=O(9)); PC(2:0/18:2(9Z,11E)+=O(13)); PC(2:0/18:3(10,12,15)-OH(9)); PC(2:0/18:3(9,11,15)-OH(13)); PC(2:0/20:3(5Z,11Z,14Z)-O(8,9)); PC(2:0/20:3(5Z,8Z,11Z)-O(14R,15S)); PC(2:0/20:3(5Z,8Z,14Z)-O(11S,12R)); PC(2:0/20:3(6,8,11)-OH(5)); PC(2:0/20:3(8Z,11Z,14Z)-2OH(5,6)); PC(2:0/20:3(8Z,11Z,14Z)-O(5,6)); PC(2:0/20:4(5E,8Z,12Z,14Z)-OH(11R)); PC(2:0/20:4(5Z,7E,11Z,14Z)-OH(9)); PC(2:0/20:4(5Z,8Z,10E,14Z)-OH(12S)); PC(2:0/20:4(5Z,8Z,11Z,13E)+=O(15)); PC(2:0/20:4(5Z,8Z,11Z,13E)-OH(15S)); PC(2:0/20:4(5Z,8Z,11Z,14Z)-OH(16R)); PC(2:0/20:4(5Z,8Z,11Z,14Z)-OH(17)); PC(2:0/20:4(5Z,8Z,11Z,14Z)-OH(18R)); PC(2:0/20:4(5Z,8Z,11Z,14Z)-OH(19S)); PC(2:0/20:4(5Z,8Z,11Z,14Z)-OH(20)); PC(2:0/20:4(6E,8Z,11Z,13E)-2OH(5S,15S)); PC(2:0/20:4(6E,8Z,11Z,14Z)+=O(5)); PC(2:0/20:4(6E,8Z,11Z,14Z)-OH(5S)); PC(2:0/20:4(6Z,8E,10E,14Z)-2OH(5S,12R)); PC(2:0/20:4(7E,9E,11Z,13E)-3OH(5S,6R,15S)); PC(2:0/20:4(8Z,11Z,14Z,17Z)-2OH(5S,6R)); PC(2:0/20:5(5Z,8Z,10E,14Z,17Z)-OH(12)); PC(2:0/20:5(5Z,8Z,11Z,14Z,16E)-OH(18)); PC(2:0/20:5(5Z,8Z,11Z,14Z,16E)-OH(18R)); PC(2:0/20:5(6E,8Z,11Z,14Z,17Z)-OH(5)); PC(2:0/20:5(7Z,9Z,11E,13E,17Z)-3OH(5,6,15)); PC(2:0/22:5(4Z,7Z,10Z,13Z,19Z)-O(16,17)); PC(2:0/22:6(4Z,7Z,10Z,12E,16Z,19Z)-OH(14)); PC(2:0/22:6(4Z,7Z,10Z,13E,15E,19Z)-OH(17)); PC(2:0/22:6(4Z,7Z,11E,13Z,15E,19Z)-2OH(10S,17)); PC(2:0/22:6(4Z,8Z,10Z,13Z,16Z,19Z)-OH(7)); PC(2:0/22:6(5Z,7Z,10Z,13Z,16Z,19Z)-OH(4)); PC(2:0/22:6(5Z,8E,10Z,13Z,15E,19Z)-2OH(7S, 17S)); PC(2:0/5-iso PGF2VI); PC(2:0/6 keto-PGF1alpha); PC(2:0/LTE4); PC(2:0/PGD1); PC(2:0/PGD2); PC(2:0/PGE1); PC(2:0/PGE2); PC(2:0/PGF1alpha); PC(2:0/PGF2alpha); PC(2:0/PGJ2); PC(2:0/TXB2); PC(5-iso PGF2VI/14:0); PC(5-iso PGF2VI/14:1(9Z)); PC(5-iso PGF2VI/15:0); PC(5-iso PGF2VI/16:0); PC(5-iso PGF2VI/16:1(9Z)); PC(5-iso PGF2VI/17:0); PC(5-iso PGF2VI/18:0); PC(5-iso PGF2VI/18:1(11Z)); PC(5-iso PGF2VI/18:1(9Z)); PC(5-iso PGF2VI/18:2(9Z,12Z)); PC(5-iso PGF2VI/18:3(6Z,9Z,12Z)); PC(5-iso PGF2VI/18:3(9Z,12Z,15Z)); PC(5-iso PGF2VI/18:4(6Z,9Z,12Z,15Z)); PC(5-iso PGF2VI/20:0); PC(5-iso PGF2VI/20:1(11Z)); PC(5-iso PGF2VI/20:2(11Z,14Z)); PC(5-iso PGF2VI/20:3(5Z,8Z,11Z)); PC(5-iso PGF2VI/20:3(8Z,11Z,14Z)); PC(5-iso PGF2VI/20:4(5Z,8Z,11Z,14Z)); PC(5-iso PGF2VI/20:4(8Z,11Z,14Z,17Z)); PC(5-iso PGF2VI/20:5(5Z,8Z,11Z,14Z,17Z)); PC(5-iso PGF2VI/22:0); PC(5-iso PGF2VI/22:1(13Z)); PC(5-iso PGF2VI/22:2(13Z,16Z)); PC(5-iso PGF2VI/22:3(10Z,13Z,16Z)); PC(5-iso PGF2VI/22:4(7Z,10Z,13Z,16Z)); PC(5-iso PGF2VI/22:5(4Z,7Z,10Z,13Z,16Z)); PC(5-iso PGF2VI/22:5(7Z,10Z,13Z,16Z,19Z)); PC(5-iso PGF2VI/22:6(4Z,7Z,10Z,13Z,16Z,19Z)); PC(5-iso PGF2VI/24:0); PC(5-iso PGF2VI/24:1(15Z)); PC(5-iso PGF2VI/2:0); PC(5-iso PGF2VI/DiMe(11,3)); PC(5-iso PGF2VI/DiMe(11,5)); PC(5-iso PGF2VI/DiMe(13,5)); PC(5-iso PGF2VI/DiMe(9,3)); PC(5-iso PGF2VI/DiMe(9,5)); PC(5-iso PGF2VI/P-16:0); PC(5-iso PGF2VI/P-18:0); PC(5-iso PGF2VI/P-18:1(11Z)); PC(5-iso PGF2VI/P-18:1(9Z)); PC(6 keto-PGF1alpha/14:0); PC(6 keto-PGF1alpha/14:1(9Z)); PC(6 keto-PGF1alpha/15:0); PC(6 keto-PGF1alpha/16:0); PC(6 keto-PGF1alpha/16:1(9Z)); PC(6 keto-PGF1alpha/17:0); PC(6 keto-PGF1alpha/18:0); PC(6 keto-PGF1alpha/18:1(11Z)); PC(6 keto-PGF1alpha/18:1(9Z)); PC(6 keto-PGF1alpha/18:2(9Z,12Z)); PC(6 keto-PGF1alpha/18:3(6Z,9Z,12Z)); PC(6 keto-PGF1alpha/18:3(9Z,12Z,15Z)); PC(6 keto-PGF1alpha/18:4(6Z,9Z,12Z,15Z)); PC(6 keto-PGF1alpha/20:0); PC(6 keto-PGF1alpha/20:1(11Z)); PC(6 keto-PGF1alpha/20:2(11Z,14Z)); PC(6 keto-PGF1alpha/20:3(5Z,8Z,11Z)); PC(6 keto-PGF1alpha/20:3(8Z,11Z,14Z)); PC(6 keto-PGF1alpha/20:4(5Z,8Z,11Z,14Z)); PC(6 keto-PGF1alpha/20:4(8Z,11Z,14Z,17Z)); PC(6 keto-PGF1alpha/20:5(5Z,8Z,11Z,14Z,17Z)); PC(6 keto-PGF1alpha/22:0); PC(6 keto-PGF1alpha/22:1(13Z)); PC(6 keto-PGF1alpha/22:2(13Z,16Z)); PC(6 keto-PGF1alpha/22:3(10Z,13Z,16Z)); PC(6 keto-PGF1alpha/22:4(7Z,10Z,13Z,16Z)); PC(6 keto-PGF1alpha/22:5(4Z,7Z,10Z,13Z,16Z)); PC(6 keto-PGF1alpha/22:5(7Z,10Z,13Z,16Z,19Z)); PC(6 keto-PGF1alpha/22:6(4Z,7Z,10Z,13Z,16Z,19Z)); PC(6 keto-PGF1alpha/24:0); PC(6 keto-PGF1alpha/24:1(15Z)); PC(6 keto-PGF1alpha/2:0); PC(6 keto-PGF1alpha/DiMe(11,3)); PC(6 keto-PGF1alpha/DiMe(11,5)); PC(6 keto-PGF1alpha/DiMe(13,5)); PC(6 keto-PGF1alpha/DiMe(9,3)); PC(6 keto-PGF1alpha/DiMe(9,5)); PC(6 keto-PGF1alpha/P-16:0); PC(6 keto-PGF1alpha/P-18:0); PC(6 keto-PGF1alpha/P-18:1(11Z)); PC(6 keto-PGF1alpha/P-18:1(9Z)); PC(6:2(3E,5E)/14:2(11E,13E)); PC(DiMe(11,3)/18:1(12Z)-2OH(9,10)); PC(DiMe(11,3)/18:1(12Z)-O(9S,10R)); PC(DiMe(11,3)/18:1(9Z)-O(12,13)); PC(DiMe(11,3)/18:2(10E,12Z)+=O(9)); PC(DiMe(11,3)/18:2(9Z,11E)+=O(13)); PC(DiMe(11,3)/18:3(10,12,15)-OH(9)); PC(DiMe(11,3)/18:3(9,11,15)-OH(13)); PC(DiMe(11,3)/20:3(5Z,11Z,14Z)-O(8,9)); PC(DiMe(11,3)/20:3(5Z,8Z,11Z)-O(14R,15S)); PC(DiMe(11,3)/20:3(5Z,8Z,14Z)-O(11S,12R)); PC(DiMe(11,3)/20:3(6,8,11)-OH(5)); PC(DiMe(11,3)/20:3(8Z,11Z,14Z)-2OH(5,6)); PC(DiMe(11,3)/20:3(8Z,11Z,14Z)-O(5,6)); PC(DiMe(11,3)/20:4(5E,8Z,12Z,14Z)-OH(11R)); PC(DiMe(11,3)/20:4(5Z,7E,11Z,14Z)-OH(9)); PC(DiMe(11,3)/20:4(5Z,8Z,10E,14Z)-OH(12S)); PC(DiMe(11,3)/20:4(5Z,8Z,11Z,13E)+=O(15)); PC(DiMe(11,3)/20:4(5Z,8Z,11Z,13E)-OH(15S)); PC(DiMe(11,3)/20:4(5Z,8Z,11Z,14Z)-OH(16R)); PC(DiMe(11,3)/20:4(5Z,8Z,11Z,14Z)-OH(17)); PC(DiMe(11,3)/20:4(5Z,8Z,11Z,14Z)-OH(18R)); PC(DiMe(11,3)/20:4(5Z,8Z,11Z,14Z)-OH(19S)); PC(DiMe(11,3)/20:4(5Z,8Z,11Z,14Z)-OH(20)); PC(DiMe(11,3)/20:4(6E,8Z,11Z,13E)-2OH(5S,15S)); PC(DiMe(11,3)/20:4(6E,8Z,11Z,14Z)+=O(5)); PC(DiMe(11,3)/20:4(6E,8Z,11Z,14Z)-OH(5S)); PC(DiMe(11,3)/20:4(6Z,8E,10E,14Z)-2OH(5S,12R)); PC(DiMe(11,3)/20:4(7E,9E,11Z,13E)-3OH(5S,6R,15S)); PC(DiMe(11,3)/20:4(8Z,11Z,14Z,17Z)-2OH(5S,6R)); PC(DiMe(11,3)/20:5(5Z,8Z,10E,14Z,17Z)-OH(12)); PC(DiMe(11,3)/20:5(5Z,8Z,11Z,14Z,16E)-OH(18)); PC(DiMe(11,3)/20:5(5Z,8Z,11Z,14Z,16E)-OH(18R)); PC(DiMe(11,3)/20:5(6E,8Z,11Z,14Z,17Z)-OH(5)); PC(DiMe(11,3)/20:5(7Z,9Z,11E,13E,17Z)-3OH(5,6,15)); PC(DiMe(11,3)/22:5(4Z,7Z,10Z,13Z,19Z)-O(16,17)); PC(DiMe(11,3)/22:6(4Z,7Z,10Z,12E,16Z,19Z)-OH(14)); PC(DiMe(11,3)/22:6(4Z,7Z,10Z,13E,15E,19Z)-OH(17)); PC(DiMe(11,3)/22:6(4Z,7Z,11E,13Z,15E,19Z)-2OH(10S,17)); PC(DiMe(11,3)/22:6(4Z,8Z,10Z,13Z,16Z,19Z)-OH(7)); PC(DiMe(11,3)/22:6(5Z,7Z,10Z,13Z,16Z,19Z)-OH(4)); PC(DiMe(11,3)/22:6(5Z,8E,10Z,13Z,15E,19Z)-2OH(7S, 17S)); PC(DiMe(11,3)/5-iso PGF2VI); PC(DiMe(11,3)/6 keto-PGF1alpha); PC(DiMe(11,3)/DiMe(11,3)); PC(DiMe(11,3)/DiMe(11,5)); PC(DiMe(11,3)/DiMe(13,5)); PC(DiMe(11,3)/DiMe(9,3)); PC(DiMe(11,3)/DiMe(9,5)); PC(DiMe(11,3)/LTE4); PC(DiMe(11,3)/MonoMe(11,3)); PC(DiMe(11,3)/MonoMe(11,5)); PC(DiMe(11,3)/MonoMe(13,5)); PC(DiMe(11,3)/MonoMe(9,5)); PC(DiMe(11,3)/PGD1); PC(DiMe(11,3)/PGD2); PC(DiMe(11,3)/PGE1); PC(DiMe(11,3)/PGE2); PC(DiMe(11,3)/PGF1alpha); PC(DiMe(11,3)/PGF2alpha); PC(DiMe(11,3)/PGJ2); PC(DiMe(11,3)/TXB2); PC(DiMe(11,5)/18:1(12Z)-2OH(9,10)); PC(DiMe(11,5)/18:1(12Z)-O(9S,10R)); PC(DiMe(11,5)/18:1(9Z)-O(12,13)); PC(DiMe(11,5)/18:2(10E,12Z)+=O(9)); PC(DiMe(11,5)/18:2(9Z,11E)+=O(13)); PC(DiMe(11,5)/18:3(10,12,15)-OH(9)); PC(DiMe(11,5)/18:3(9,11,15)-OH(13)); PC(DiMe(11,5)/20:3(5Z,11Z,14Z)-O(8,9)); PC(DiMe(11,5)/20:3(5Z,8Z,11Z)-O(14R,15S)); PC(DiMe(11,5)/20:3(5Z,8Z,14Z)-O(11S,12R)); PC(DiMe(11,5)/20:3(6,8,11)-OH(5)); PC(DiMe(11,5)/20:3(8Z,11Z,14Z)-2OH(5,6)); PC(DiMe(11,5)/20:3(8Z,11Z,14Z)-O(5,6)); PC(DiMe(11,5)/20:4(5E,8Z,12Z,14Z)-OH(11R)); PC(DiMe(11,5)/20:4(5Z,7E,11Z,14Z)-OH(9)); PC(DiMe(11,5)/20:4(5Z,8Z,10E,14Z)-OH(12S)); PC(DiMe(11,5)/20:4(5Z,8Z,11Z,13E)+=O(15)); PC(DiMe(11,5)/20:4(5Z,8Z,11Z,13E)-OH(15S)); PC(DiMe(11,5)/20:4(5Z,8Z,11Z,14Z)-OH(16R)); PC(DiMe(11,5)/20:4(5Z,8Z,11Z,14Z)-OH(17)); PC(DiMe(11,5)/20:4(5Z,8Z,11Z,14Z)-OH(18R)); PC(DiMe(11,5)/20:4(5Z,8Z,11Z,14Z)-OH(19S)); PC(DiMe(11,5)/20:4(5Z,8Z,11Z,14Z)-OH(20)); PC(DiMe(11,5)/20:4(6E,8Z,11Z,13E)-2OH(5S,15S)); PC(DiMe(11,5)/20:4(6E,8Z,11Z,14Z)+=O(5)); PC(DiMe(11,5)/20:4(6E,8Z,11Z,14Z)-OH(5S)); PC(DiMe(11,5)/20:4(6Z,8E,10E,14Z)-2OH(5S,12R)); PC(DiMe(11,5)/20:4(7E,9E,11Z,13E)-3OH(5S,6R,15S)); PC(DiMe(11,5)/20:4(8Z,11Z,14Z,17Z)-2OH(5S,6R)); PC(DiMe(11,5)/20:5(5Z,8Z,10E,14Z,17Z)-OH(12)); PC(DiMe(11,5)/20:5(5Z,8Z,11Z,14Z,16E)-OH(18)); PC(DiMe(11,5)/20:5(5Z,8Z,11Z,14Z,16E)-OH(18R)); PC(DiMe(11,5)/20:5(6E,8Z,11Z,14Z,17Z)-OH(5)); PC(DiMe(11,5)/20:5(7Z,9Z,11E,13E,17Z)-3OH(5,6,15)); PC(DiMe(11,5)/22:5(4Z,7Z,10Z,13Z,19Z)-O(16,17)); PC(DiMe(11,5)/22:6(4Z,7Z,10Z,12E,16Z,19Z)-OH(14)); PC(DiMe(11,5)/22:6(4Z,7Z,10Z,13E,15E,19Z)-OH(17)); PC(DiMe(11,5)/22:6(4Z,7Z,11E,13Z,15E,19Z)-2OH(10S,17)); PC(DiMe(11,5)/22:6(4Z,8Z,10Z,13Z,16Z,19Z)-OH(7)); PC(DiMe(11,5)/22:6(5Z,7Z,10Z,13Z,16Z,19Z)-OH(4)); PC(DiMe(11,5)/22:6(5Z,8E,10Z,13Z,15E,19Z)-2OH(7S, 17S)); PC(DiMe(11,5)/5-iso PGF2VI); PC(DiMe(11,5)/6 keto-PGF1alpha); PC(DiMe(11,5)/DiMe(11,3)); PC(DiMe(11,5)/DiMe(11,5)); PC(DiMe(11,5)/DiMe(13,5)); PC(DiMe(11,5)/DiMe(9,3)); PC(DiMe(11,5)/DiMe(9,5)); PC(DiMe(11,5)/LTE4); PC(DiMe(11,5)/MonoMe(11,3)); PC(DiMe(11,5)/MonoMe(11,5)); PC(DiMe(11,5)/MonoMe(13,5)); PC(DiMe(11,5)/MonoMe(9,5)); PC(DiMe(11,5)/PGD1); PC(DiMe(11,5)/PGD2); PC(DiMe(11,5)/PGE1); PC(DiMe(11,5)/PGE2); PC(DiMe(11,5)/PGF1alpha); PC(DiMe(11,5)/PGF2alpha); PC(DiMe(11,5)/PGJ2); PC(DiMe(11,5)/TXB2); PC(DiMe(13,5)/18:1(12Z)-2OH(9,10)); PC(DiMe(13,5)/18:1(12Z)-O(9S,10R)); PC(DiMe(13,5)/18:1(9Z)-O(12,13)); PC(DiMe(13,5)/18:2(10E,12Z)+=O(9)); PC(DiMe(13,5)/18:2(9Z,11E)+=O(13)); PC(DiMe(13,5)/18:3(10,12,15)-OH(9)); PC(DiMe(13,5)/18:3(9,11,15)-OH(13)); PC(DiMe(13,5)/20:3(5Z,11Z,14Z)-O(8,9)); PC(DiMe(13,5)/20:3(5Z,8Z,11Z)-O(14R,15S)); PC(DiMe(13,5)/20:3(5Z,8Z,14Z)-O(11S,12R)); PC(DiMe(13,5)/20:3(6,8,11)-OH(5)); PC(DiMe(13,5)/20:3(8Z,11Z,14Z)-2OH(5,6)); PC(DiMe(13,5)/20:3(8Z,11Z,14Z)-O(5,6)); PC(DiMe(13,5)/20:4(5E,8Z,12Z,14Z)-OH(11R)); PC(DiMe(13,5)/20:4(5Z,7E,11Z,14Z)-OH(9)); PC(DiMe(13,5)/20:4(5Z,8Z,10E,14Z)-OH(12S)); PC(DiMe(13,5)/20:4(5Z,8Z,11Z,13E)+=O(15)); PC(DiMe(13,5)/20:4(5Z,8Z,11Z,13E)-OH(15S)); PC(DiMe(13,5)/20:4(5Z,8Z,11Z,14Z)-OH(16R)); PC(DiMe(13,5)/20:4(5Z,8Z,11Z,14Z)-OH(17)); PC(DiMe(13,5)/20:4(5Z,8Z,11Z,14Z)-OH(18R)); PC(DiMe(13,5)/20:4(5Z,8Z,11Z,14Z)-OH(19S)); PC(DiMe(13,5)/20:4(5Z,8Z,11Z,14Z)-OH(20)); PC(DiMe(13,5)/20:4(6E,8Z,11Z,13E)-2OH(5S,15S)); PC(DiMe(13,5)/20:4(6E,8Z,11Z,14Z)+=O(5)); PC(DiMe(13,5)/20:4(6E,8Z,11Z,14Z)-OH(5S)); PC(DiMe(13,5)/20:4(6Z,8E,10E,14Z)-2OH(5S,12R)); PC(DiMe(13,5)/20:4(7E,9E,11Z,13E)-3OH(5S,6R,15S)); PC(DiMe(13,5)/20:4(8Z,11Z,14Z,17Z)-2OH(5S,6R)); PC(DiMe(13,5)/20:5(5Z,8Z,10E,14Z,17Z)-OH(12)); PC(DiMe(13,5)/20:5(5Z,8Z,11Z,14Z,16E)-OH(18)); PC(DiMe(13,5)/20:5(5Z,8Z,11Z,14Z,16E)-OH(18R)); PC(DiMe(13,5)/20:5(6E,8Z,11Z,14Z,17Z)-OH(5)); PC(DiMe(13,5)/20:5(7Z,9Z,11E,13E,17Z)-3OH(5,6,15)); PC(DiMe(13,5)/22:5(4Z,7Z,10Z,13Z,19Z)-O(16,17)); PC(DiMe(13,5)/22:6(4Z,7Z,10Z,12E,16Z,19Z)-OH(14)); PC(DiMe(13,5)/22:6(4Z,7Z,10Z,13E,15E,19Z)-OH(17)); PC(DiMe(13,5)/22:6(4Z,7Z,11E,13Z,15E,19Z)-2OH(10S,17)); PC(DiMe(13,5)/22:6(4Z,8Z,10Z,13Z,16Z,19Z)-OH(7)); PC(DiMe(13,5)/22:6(5Z,7Z,10Z,13Z,16Z,19Z)-OH(4)); PC(DiMe(13,5)/22:6(5Z,8E,10Z,13Z,15E,19Z)-2OH(7S, 17S)); PC(DiMe(13,5)/5-iso PGF2VI); PC(DiMe(13,5)/6 keto-PGF1alpha); PC(DiMe(13,5)/DiMe(11,3)); PC(DiMe(13,5)/DiMe(11,5)); PC(DiMe(13,5)/DiMe(13,5)); PC(DiMe(13,5)/DiMe(9,3)); PC(DiMe(13,5)/DiMe(9,5)); PC(DiMe(13,5)/LTE4); PC(DiMe(13,5)/MonoMe(11,3)); PC(DiMe(13,5)/MonoMe(11,5)); PC(DiMe(13,5)/MonoMe(13,5)); PC(DiMe(13,5)/MonoMe(9,5)); PC(DiMe(13,5)/PGD1); PC(DiMe(13,5)/PGD2); PC(DiMe(13,5)/PGE1); PC(DiMe(13,5)/PGE2); PC(DiMe(13,5)/PGF1alpha); PC(DiMe(13,5)/PGF2alpha); PC(DiMe(13,5)/PGJ2); PC(DiMe(13,5)/TXB2); PC(DiMe(9,3)/18:1(12Z)-2OH(9,10)); PC(DiMe(9,3)/18:1(12Z)-O(9S,10R)); PC(DiMe(9,3)/18:1(9Z)-O(12,13)); PC(DiMe(9,3)/18:2(10E,12Z)+=O(9)); PC(DiMe(9,3)/18:2(9Z,11E)+=O(13)); PC(DiMe(9,3)/18:3(10,12,15)-OH(9)); PC(DiMe(9,3)/18:3(9,11,15)-OH(13)); PC(DiMe(9,3)/20:3(5Z,11Z,14Z)-O(8,9)); PC(DiMe(9,3)/20:3(5Z,8Z,11Z)-O(14R,15S)); PC(DiMe(9,3)/20:3(5Z,8Z,14Z)-O(11S,12R)); PC(DiMe(9,3)/20:3(6,8,11)-OH(5)); PC(DiMe(9,3)/20:3(8Z,11Z,14Z)-2OH(5,6)); PC(DiMe(9,3)/20:3(8Z,11Z,14Z)-O(5,6)); PC(DiMe(9,3)/20:4(5E,8Z,12Z,14Z)-OH(11R)); PC(DiMe(9,3)/20:4(5Z,7E,11Z,14Z)-OH(9)); PC(DiMe(9,3)/20:4(5Z,8Z,10E,14Z)-OH(12S)); PC(DiMe(9,3)/20:4(5Z,8Z,11Z,13E)+=O(15)); PC(DiMe(9,3)/20:4(5Z,8Z,11Z,13E)-OH(15S)); PC(DiMe(9,3)/20:4(5Z,8Z,11Z,14Z)-OH(16R)); PC(DiMe(9,3)/20:4(5Z,8Z,11Z,14Z)-OH(17)); PC(DiMe(9,3)/20:4(5Z,8Z,11Z,14Z)-OH(18R)); PC(DiMe(9,3)/20:4(5Z,8Z,11Z,14Z)-OH(19S)); PC(DiMe(9,3)/20:4(5Z,8Z,11Z,14Z)-OH(20)); PC(DiMe(9,3)/20:4(6E,8Z,11Z,13E)-2OH(5S,15S)); PC(DiMe(9,3)/20:4(6E,8Z,11Z,14Z)+=O(5)); PC(DiMe(9,3)/20:4(6E,8Z,11Z,14Z)-OH(5S)); PC(DiMe(9,3)/20:4(6Z,8E,10E,14Z)-2OH(5S,12R)); PC(DiMe(9,3)/20:4(7E,9E,11Z,13E)-3OH(5S,6R,15S)); PC(DiMe(9,3)/20:4(8Z,11Z,14Z,17Z)-2OH(5S,6R)); PC(DiMe(9,3)/20:5(5Z,8Z,10E,14Z,17Z)-OH(12)); PC(DiMe(9,3)/20:5(5Z,8Z,11Z,14Z,16E)-OH(18)); PC(DiMe(9,3)/20:5(5Z,8Z,11Z,14Z,16E)-OH(18R)); PC(DiMe(9,3)/20:5(6E,8Z,11Z,14Z,17Z)-OH(5)); PC(DiMe(9,3)/20:5(7Z,9Z,11E,13E,17Z)-3OH(5,6,15)); PC(DiMe(9,3)/22:5(4Z,7Z,10Z,13Z,19Z)-O(16,17)); PC(DiMe(9,3)/22:6(4Z,7Z,10Z,12E,16Z,19Z)-OH(14)); PC(DiMe(9,3)/22:6(4Z,7Z,10Z,13E,15E,19Z)-OH(17)); PC(DiMe(9,3)/22:6(4Z,7Z,11E,13Z,15E,19Z)-2OH(10S,17)); PC(DiMe(9,3)/22:6(4Z,8Z,10Z,13Z,16Z,19Z)-OH(7)); PC(DiMe(9,3)/22:6(5Z,7Z,10Z,13Z,16Z,19Z)-OH(4)); PC(DiMe(9,3)/22:6(5Z,8E,10Z,13Z,15E,19Z)-2OH(7S, 17S)); PC(DiMe(9,3)/5-iso PGF2VI); PC(DiMe(9,3)/6 keto-PGF1alpha); PC(DiMe(9,3)/DiMe(11,3)); PC(DiMe(9,3)/DiMe(11,5)); PC(DiMe(9,3)/DiMe(13,5)); PC(DiMe(9,3)/DiMe(9,3)); PC(DiMe(9,3)/DiMe(9,5)); PC(DiMe(9,3)/LTE4); PC(DiMe(9,3)/MonoMe(11,3)); PC(DiMe(9,3)/MonoMe(11,5)); PC(DiMe(9,3)/MonoMe(13,5)); PC(DiMe(9,3)/MonoMe(9,5)); PC(DiMe(9,3)/PGD1); PC(DiMe(9,3)/PGD2); PC(DiMe(9,3)/PGE1); PC(DiMe(9,3)/PGE2); PC(DiMe(9,3)/PGF1alpha); PC(DiMe(9,3)/PGF2alpha); PC(DiMe(9,3)/PGJ2); PC(DiMe(9,3)/TXB2); PC(DiMe(9,5)/18:1(12Z)-2OH(9,10)); PC(DiMe(9,5)/18:1(12Z)-O(9S,10R)); PC(DiMe(9,5)/18:1(9Z)-O(12,13)); PC(DiMe(9,5)/18:2(10E,12Z)+=O(9)); PC(DiMe(9,5)/18:2(9Z,11E)+=O(13)); PC(DiMe(9,5)/18:3(10,12,15)-OH(9)); PC(DiMe(9,5)/18:3(9,11,15)-OH(13)); PC(DiMe(9,5)/20:3(5Z,11Z,14Z)-O(8,9)); PC(DiMe(9,5)/20:3(5Z,8Z,11Z)-O(14R,15S)); PC(DiMe(9,5)/20:3(5Z,8Z,14Z)-O(11S,12R)); PC(DiMe(9,5)/20:3(6,8,11)-OH(5)); PC(DiMe(9,5)/20:3(8Z,11Z,14Z)-2OH(5,6)); PC(DiMe(9,5)/20:3(8Z,11Z,14Z)-O(5,6)); PC(DiMe(9,5)/20:4(5E,8Z,12Z,14Z)-OH(11R)); PC(DiMe(9,5)/20:4(5Z,7E,11Z,14Z)-OH(9)); PC(DiMe(9,5)/20:4(5Z,8Z,10E,14Z)-OH(12S)); PC(DiMe(9,5)/20:4(5Z,8Z,11Z,13E)+=O(15)); PC(DiMe(9,5)/20:4(5Z,8Z,11Z,13E)-OH(15S)); PC(DiMe(9,5)/20:4(5Z,8Z,11Z,14Z)-OH(16R)); PC(DiMe(9,5)/20:4(5Z,8Z,11Z,14Z)-OH(17)); PC(DiMe(9,5)/20:4(5Z,8Z,11Z,14Z)-OH(18R)); PC(DiMe(9,5)/20:4(5Z,8Z,11Z,14Z)-OH(19S)); PC(DiMe(9,5)/20:4(5Z,8Z,11Z,14Z)-OH(20)); PC(DiMe(9,5)/20:4(6E,8Z,11Z,13E)-2OH(5S,15S)); PC(DiMe(9,5)/20:4(6E,8Z,11Z,14Z)+=O(5)); PC(DiMe(9,5)/20:4(6E,8Z,11Z,14Z)-OH(5S)); PC(DiMe(9,5)/20:4(6Z,8E,10E,14Z)-2OH(5S,12R)); PC(DiMe(9,5)/20:4(7E,9E,11Z,13E)-3OH(5S,6R,15S)); PC(DiMe(9,5)/20:4(8Z,11Z,14Z,17Z)-2OH(5S,6R)); PC(DiMe(9,5)/20:5(5Z,8Z,10E,14Z,17Z)-OH(12)); PC(DiMe(9,5)/20:5(5Z,8Z,11Z,14Z,16E)-OH(18)); PC(DiMe(9,5)/20:5(5Z,8Z,11Z,14Z,16E)-OH(18R)); PC(DiMe(9,5)/20:5(6E,8Z,11Z,14Z,17Z)-OH(5)); PC(DiMe(9,5)/20:5(7Z,9Z,11E,13E,17Z)-3OH(5,6,15)); PC(DiMe(9,5)/22:5(4Z,7Z,10Z,13Z,19Z)-O(16,17)); PC(DiMe(9,5)/22:6(4Z,7Z,10Z,12E,16Z,19Z)-OH(14)); PC(DiMe(9,5)/22:6(4Z,7Z,10Z,13E,15E,19Z)-OH(17)); PC(DiMe(9,5)/22:6(4Z,7Z,11E,13Z,15E,19Z)-2OH(10S,17)); PC(DiMe(9,5)/22:6(4Z,8Z,10Z,13Z,16Z,19Z)-OH(7)); PC(DiMe(9,5)/22:6(5Z,7Z,10Z,13Z,16Z,19Z)-OH(4)); PC(DiMe(9,5)/22:6(5Z,8E,10Z,13Z,15E,19Z)-2OH(7S, 17S)); PC(DiMe(9,5)/5-iso PGF2VI); PC(DiMe(9,5)/6 keto-PGF1alpha); PC(DiMe(9,5)/DiMe(11,3)); PC(DiMe(9,5)/DiMe(11,5)); PC(DiMe(9,5)/DiMe(13,5)); PC(DiMe(9,5)/DiMe(9,3)); PC(DiMe(9,5)/DiMe(9,5)); PC(DiMe(9,5)/LTE4); PC(DiMe(9,5)/MonoMe(11,3)); PC(DiMe(9,5)/MonoMe(11,5)); PC(DiMe(9,5)/MonoMe(13,5)); PC(DiMe(9,5)/MonoMe(9,5)); PC(DiMe(9,5)/PGD1); PC(DiMe(9,5)/PGD2); PC(DiMe(9,5)/PGE1); PC(DiMe(9,5)/PGE2); PC(DiMe(9,5)/PGF1alpha); PC(DiMe(9,5)/PGF2alpha); PC(DiMe(9,5)/PGJ2); PC(DiMe(9,5)/TXB2); PC(LTE4/14:0); PC(LTE4/14:1(9Z)); PC(LTE4/15:0); PC(LTE4/16:0); PC(LTE4/16:1(9Z)); PC(LTE4/17:0); PC(LTE4/18:0); PC(LTE4/18:1(11Z)); PC(LTE4/18:1(9Z)); PC(LTE4/18:2(9Z,12Z)); PC(LTE4/18:3(6Z,9Z,12Z)); PC(LTE4/18:3(9Z,12Z,15Z)); PC(LTE4/18:4(6Z,9Z,12Z,15Z)); PC(LTE4/20:0); PC(LTE4/20:1(11Z)); PC(LTE4/20:2(11Z,14Z)); PC(LTE4/20:3(5Z,8Z,11Z)); PC(LTE4/20:3(8Z,11Z,14Z)); PC(LTE4/20:4(5Z,8Z,11Z,14Z)); PC(LTE4/20:4(8Z,11Z,14Z,17Z)); PC(LTE4/20:5(5Z,8Z,11Z,14Z,17Z)); PC(LTE4/22:0); PC(LTE4/22:1(13Z)); PC(LTE4/22:2(13Z,16Z)); PC(LTE4/22:3(10Z,13Z,16Z)); PC(LTE4/22:4(7Z,10Z,13Z,16Z)); PC(LTE4/22:5(4Z,7Z,10Z,13Z,16Z)); PC(LTE4/22:5(7Z,10Z,13Z,16Z,19Z)); PC(LTE4/22:6(4Z,7Z,10Z,13Z,16Z,19Z)); PC(LTE4/24:0); PC(LTE4/24:1(15Z)); PC(LTE4/2:0); PC(LTE4/DiMe(11,3)); PC(LTE4/DiMe(11,5)); PC(LTE4/DiMe(13,5)); PC(LTE4/DiMe(9,3)); PC(LTE4/DiMe(9,5)); PC(LTE4/P-16:0); PC(LTE4/P-18:0); PC(LTE4/P-18:1(11Z)); PC(LTE4/P-18:1(9Z)); PC(MonoMe(11,3)/DiMe(11,3)); PC(MonoMe(11,3)/DiMe(11,5)); PC(MonoMe(11,3)/DiMe(13,5)); PC(MonoMe(11,3)/DiMe(9,3)); PC(MonoMe(11,3)/DiMe(9,5)); PC(MonoMe(11,3)/MonoMe(11,3)); PC(MonoMe(11,3)/MonoMe(11,5)); PC(MonoMe(11,3)/MonoMe(13,5)); PC(MonoMe(11,3)/MonoMe(9,5)); PC(MonoMe(11,5)/DiMe(11,3)); PC(MonoMe(11,5)/DiMe(11,5)); PC(MonoMe(11,5)/DiMe(13,5)); PC(MonoMe(11,5)/DiMe(9,3)); PC(MonoMe(11,5)/DiMe(9,5)); PC(MonoMe(11,5)/MonoMe(11,3)); PC(MonoMe(11,5)/MonoMe(11,5)); PC(MonoMe(11,5)/MonoMe(13,5)); PC(MonoMe(11,5)/MonoMe(9,5)); PC(MonoMe(13,5)/DiMe(11,3)); PC(MonoMe(13,5)/DiMe(11,5)); PC(MonoMe(13,5)/DiMe(13,5)); PC(MonoMe(13,5)/DiMe(9,3)); PC(MonoMe(13,5)/DiMe(9,5)); PC(MonoMe(13,5)/MonoMe(11,3)); PC(MonoMe(13,5)/MonoMe(11,5)); PC(MonoMe(13,5)/MonoMe(13,5)); PC(MonoMe(13,5)/MonoMe(9,5)); PC(MonoMe(9,5)/DiMe(11,3)); PC(MonoMe(9,5)/DiMe(11,5)); PC(MonoMe(9,5)/DiMe(13,5)); PC(MonoMe(9,5)/DiMe(9,3)); PC(MonoMe(9,5)/DiMe(9,5)); PC(MonoMe(9,5)/MonoMe(11,3)); PC(MonoMe(9,5)/MonoMe(11,5)); PC(MonoMe(9,5)/MonoMe(13,5)); PC(MonoMe(9,5)/MonoMe(9,5)); PC(O-16:0/20:3(8Z,11Z,14Z)); PC(O-16:0/20:5(5Z,8Z,11Z,14Z,17Z)); PC(P-16:0/18:1(12Z)-2OH(9,10)); PC(P-16:0/18:1(12Z)-O(9S,10R)); PC(P-16:0/18:1(9Z)-O(12,13)); PC(P-16:0/18:2(10E,12Z)+=O(9)); PC(P-16:0/18:2(9Z,11E)+=O(13)); PC(P-16:0/18:3(10,12,15)-OH(9)); PC(P-16:0/18:3(9,11,15)-OH(13)); PC(P-16:0/20:3(5Z,11Z,14Z)-O(8,9)); PC(P-16:0/20:3(5Z,8Z,11Z)-O(14R,15S)); PC(P-16:0/20:3(5Z,8Z,14Z)-O(11S,12R)); PC(P-16:0/20:3(6,8,11)-OH(5)); PC(P-16:0/20:3(8Z,11Z,14Z)-2OH(5,6)); PC(P-16:0/20:3(8Z,11Z,14Z)-O(5,6)); PC(P-16:0/20:4(5E,8Z,12Z,14Z)-OH(11R)); PC(P-16:0/20:4(5Z,7E,11Z,14Z)-OH(9)); PC(P-16:0/20:4(5Z,8Z,10E,14Z)-OH(12S)); PC(P-16:0/20:4(5Z,8Z,11Z,13E)+=O(15)); PC(P-16:0/20:4(5Z,8Z,11Z,13E)-OH(15S)); PC(P-16:0/20:4(5Z,8Z,11Z,14Z)-OH(16R)); PC(P-16:0/20:4(5Z,8Z,11Z,14Z)-OH(17)); PC(P-16:0/20:4(5Z,8Z,11Z,14Z)-OH(18R)); PC(P-16:0/20:4(5Z,8Z,11Z,14Z)-OH(19S)); PC(P-16:0/20:4(5Z,8Z,11Z,14Z)-OH(20)); PC(P-16:0/20:4(6E,8Z,11Z,13E)-2OH(5S,15S)); PC(P-16:0/20:4(6E,8Z,11Z,14Z)+=O(5)); PC(P-16:0/20:4(6E,8Z,11Z,14Z)-OH(5S)); PC(P-16:0/20:4(6Z,8E,10E,14Z)-2OH(5S,12R)); PC(P-16:0/20:4(7E,9E,11Z,13E)-3OH(5S,6R,15S)); PC(P-16:0/20:4(8Z,11Z,14Z,17Z)-2OH(5S,6R)); PC(P-16:0/20:5(5Z,8Z,10E,14Z,17Z)-OH(12)); PC(P-16:0/20:5(5Z,8Z,11Z,14Z,16E)-OH(18)); PC(P-16:0/20:5(5Z,8Z,11Z,14Z,16E)-OH(18R)); PC(P-16:0/20:5(6E,8Z,11Z,14Z,17Z)-OH(5)); PC(P-16:0/20:5(7Z,9Z,11E,13E,17Z)-3OH(5,6,15)); PC(P-16:0/22:5(4Z,7Z,10Z,13Z,19Z)-O(16,17)); PC(P-16:0/22:6(4Z,7Z,10Z,12E,16Z,19Z)-OH(14)); PC(P-16:0/22:6(4Z,7Z,10Z,13E,15E,19Z)-OH(17)); PC(P-16:0/22:6(4Z,7Z,11E,13Z,15E,19Z)-2OH(10S,17)); PC(P-16:0/22:6(4Z,8Z,10Z,13Z,16Z,19Z)-OH(7)); PC(P-16:0/22:6(5Z,7Z,10Z,13Z,16Z,19Z)-OH(4)); PC(P-16:0/22:6(5Z,8E,10Z,13Z,15E,19Z)-2OH(7S, 17S)); PC(P-16:0/5-iso PGF2VI); PC(P-16:0/6 keto-PGF1alpha); PC(P-16:0/LTE4); PC(P-16:0/PGD1); PC(P-16:0/PGD2); PC(P-16:0/PGE1); PC(P-16:0/PGE2); PC(P-16:0/PGF1alpha); PC(P-16:0/PGF2alpha); PC(P-16:0/PGJ2); PC(P-16:0/TXB2); PC(P-18:0/18:1(12Z)-2OH(9,10)); PC(P-18:0/18:1(12Z)-O(9S,10R)); PC(P-18:0/18:1(9Z)-O(12,13)); PC(P-18:0/18:2(10E,12Z)+=O(9)); PC(P-18:0/18:2(9Z,11E)+=O(13))